SRR9222496.asm1 (Gibbons-Lab/2021_microbiome_course_data): Valine, leucine, and isoleucine metabolism
Organism: an organism or community that the file does not name
20 reactions and 17 genes.
The model file names no subsystems; reactions are grouped by the subsystem or pathway that their identifiers have in BiGG, VMH, KEGG or MetaCyc, so a group may be only a fragment of its pathway.

- L-Alanine + (S)-Methylmalonate semialdehyde ⇌ L-3-Amino-isobutanoate + Pyruvate in the cytosol. L 3 aminoisobutyrate transaminase, no gene assigned.
- 2-Oxobutanoate + H+ + Pyruvate → (S)-2-Aceto-2-hydroxybutanoate + CO2 in the cytosol. 2-aceto-2-hydroxybutanoate synthase (EC 2.2.1.6), encoded by k141_115_17 or k141_149_24 or k141_92_20 or k141_92_21 or (k141_115_17 and k141_149_24) or (k141_115_17 and k141_92_20) or (k141_149_24 and k141_92_21) or (k141_92_20 and k141_92_21). Rhea 27654, 27655; KEGG R08648; MetaNetX MNXR95260.
- (S)-2-Aceto-2-hydroxybutanoate + H+ + NADPH ⇌ (R)-2,3-Dihydroxy-3-methylpentanoate + NADP+ in the cytosol. Ketol-acid reductoisomerase (2-Acetolactate) (EC 1.1.1.86), encoded by k141_149_23. Rhea 13493, 13494; MetaNetX MNXR100902.
- (R)-2,3-Dihydroxy-3-methylpentanoate → (S)-3-Methyl-2-oxopentanoate + H2O in the cytosol. Dihydroxy-acid dehydratase (2,3-dihydroxy-3-methylpentanoate) (EC 4.2.1.9), encoded by k141_115_18. Rhea 27694, 27695; KEGG R05070; MetaNetX MNXR97359.
- 2-Oxoglutarate + L-Isoleucine ⇌ (S)-3-Methyl-2-oxopentanoate + L-Glutamate in the cytosol. Isoleucine transaminase (EC 2.6.1.42), encoded by k141_68_19. Rhea 24801, 24802; KEGG R02199; MetaNetX MNXR96228.
- 2-Oxoglutarate + L-Leucine ⇌ 4-Methyl-2-oxopentanoate + L-Glutamate in the cytosol. Leucine transaminase (EC 2.6.1.42, 2.6.1.6, 2.6.1.67), encoded by k141_68_19. Rhea 18321, 18322; KEGG R01090; MetaNetX MNXR96229.
- 2-Oxoglutarate + L-Valine ⇌ 3-Methyl-2-oxobutanoate + L-Glutamate in the cytosol. Valine transaminase (EC 2.6.1.42, 2.6.1.6), encoded by k141_68_19. Rhea 24813, 24814; KEGG R01214; MetaNetX MNXR96230.
- 3-Methyl-2-oxobutanoate + Acetyl-CoA + H2O → 3-Carboxy-3-hydroxy-4-methylpentanoate + CoA + H+ in the cytosol. 2-isopropylmalate synthase (EC 2.3.3.13), encoded by k141_103_21 or k141_156_21 or k141_173_213. Rhea 21524, 21525; KEGG R01213; MetaNetX MNXR100879.
- 2-Isopropylmaleate + H2O ⇌ 3-Carboxy-3-hydroxy-4-methylpentanoate in the cytosol. 2-isopropylmalate hydratase (EC 4.2.1.33), encoded by k141_149_17 or k141_149_18 or (k141_149_17 and k141_149_18). Rhea 16293, 16294; KEGG R03968; MetaNetX MNXR100826.
- H+ + 2 Pyruvate → (S)-2-Acetolactate + CO2 in the cytosol. Acetolactate synthase (EC 2.2.1.6), encoded by k141_115_17 or k141_149_24 or k141_92_20 or k141_92_21 or (k141_115_17 and k141_92_20) or (k141_149_24 and k141_92_21) or (k141_92_20 and k141_92_21). Rhea 25249, 25250; KEGG R00226; MetaNetX MNXR95271.
- (R)-2,3-Dihydroxy-3-methylbutanoate + NADP+ ⇌ (S)-2-Acetolactate + H+ + NADPH in the cytosol. Ketol-acid reductoisomerase (2,3-dihydroxy-3-methylbutanoate) (EC 1.1.1.383, 1.1.1.86), encoded by k141_149_23. Rhea 22068, 22069; KEGG R04439; MetaNetX MNXR97523.
- 2 Isobutyryl-CoA + O2 → 2 2-Methylprop-2-enoyl-CoA + 2 H2O in the cytosol. Acyl CoA dehydrogenase  isobutyryl CoA (EC 1.3.99.2), encoded by k141_54_122. MetaNetX MNXR95362.
- (R)-2,3-Dihydroxy-3-methylbutanoate → 3-Methyl-2-oxobutanoate + H2O in the cytosol. Dihydroxy-acid dehydratase (2,3-dihydroxy-3-methylbutanoate) (EC 4.2.1.9), encoded by k141_115_18. Rhea 24809, 24810; KEGG R04441; MetaNetX MNXR97358.
- 2 methylbutyraldehyde + NADH ⇌ H+ + Isobutanol + NAD+ in the cytosol. IBHH, encoded by k141_34_102 or k141_35_18.
- 3-Carboxy-2-hydroxy-4-methylpentanoate + NAD+ → 3-Carboxy-4-methyl-2-oxopentanoate + H+ + NADH in the cytosol. 3-isopropylmalate dehydrogenase (EC 1.1.1.85), encoded by k141_115_19. Rhea 10892, 10893; KEGG R04426; MetaNetX MNXR100878.
- 3-Carboxy-4-methyl-2-oxopentanoate + H+ → 4-Methyl-2-oxopentanoate + CO2 in the cytosol. 2-Oxo-4-methyl-3-carboxypentanoate decarboxylation (EC 1.1.1.85), encoded by k141_115_19 (can also be spontaneous). Rhea 25078, 25079; KEGG R01652; MetaNetX MNXR102180.
- 3-Carboxy-2-hydroxy-4-methylpentanoate ⇌ 2-Isopropylmaleate + H2O in the cytosol. 3-isopropylmalate dehydratase (EC 4.2.1.33), encoded by k141_149_17 or k141_149_18 or (k141_149_17 and k141_149_18). Rhea 10676, 10677; KEGG R04001; MetaNetX MNXR100827.
- FAD + 2-methylbutanoyl-CoA → Trans-2-Methylbut-2-enoyl-CoA + FADH2 + 4 H+ in the cytosol. MB2CFO, encoded by k141_54_122.
- L-Threonine → 2-Oxobutanoate + Ammonium in the cytosol. L-threonine deaminase (EC 4.3.1.19), encoded by k141_149_24 or k141_33_36 or k141_92_21. Rhea 22108, 22109; KEGG R00996; MetaNetX MNXR104714.
- 2-Oxobutanoate + Hydroxy ethyl Thiamin diphosphate → (S)-2-Aceto-2-hydroxybutanoate + Thiamine diphosphate in the cytosol. Isoleucine biosynthesi step i, encoded by k141_115_17 or (k141_149_24 and k141_92_21). MetaNetX MNXR105294.

Genes: k141_115_17, k141_149_24, k141_92_20, k141_92_21, k141_54_122, k141_115_18, k141_34_102, k141_35_18, k141_68_19, k141_115_19, k141_149_17, k141_149_18, k141_103_21, k141_156_21, k141_173_213, k141_149_23, k141_33_36